Path2Models BMID000000142017: Isoquinoline alkaloid biosynthesis
Organism: Clostridium kluyveri (strain ATCC 8527 / DSM 555 / NCIMB 10680)
2 reactions and 4 genes.
The model assigns no subsystems; reactions are grouped by the KEGG pathway of their KEGG reaction, so a group may be only a fragment of its pathway. Arrows are two-way because the pipeline did not curate directions.

1. L-tyrosine:2-oxoglutarate aminotransferase (MNXR32524_i), EC 2.6.1.1, 2.6.1.5, 2.6.1.57, 2.6.1.9
   2-oxoglutarate + L-tyrosine zwitterion ⇌ 3-(4-hydroxyphenyl)pyruvate + L-glutamate  (intracellular)
   Genes: CKL_0889 or CKL_1451 or CKL_1570 or CKL_1296

2. L-Tyrosine:oxygen oxidoreductase (deaminating) (MNXR14134_i), EC 1.4.3.2
   H(+) + H2O + dioxygen + L-tyrosine zwitterion ⇌ H(+) + NH4(+) + 3-(4-hydroxyphenyl)pyruvate + hydrogen peroxide  (intracellular)
   Genes: CKL_0889 or CKL_1296 or CKL_1451 or CKL_1570